One subsystem of Mpul_harm (saranicolesousa/S4WC), a genome-scale metabolic model of an organism or community that the file does not name: 3 reactions and 3 genes.
The model file names no subsystems; reactions are grouped by the subsystem or pathway that their identifiers have in BiGG, VMH, KEGG or MetaCyc, so a group may be only a fragment of its pathway.

1. ATP:D-galactose 1-phosphotransferase (2.7.1.6)
   D-galactopyranose + ATP(4-) => alpha-D-galactose 1-phosphate(2-) + ADP(3-) + H+  (cytosol)
   Genes: QBM88659.1

2. UDP-glucose:D-galactose-1-phosphate uridylyltransferase (2.7.7.12)
   alpha-D-galactose 1-phosphate(2-) + UDP-D-glucose(2-) <=> UDP-alpha-D-galactose(2-) + alpha-D-glucose 1-phosphate(2-)  (cytosol)
   Genes: QBM88655.1

3. UDP-glucose 4-epimerase UDP-D-glucose 4-epimerase (5.1.3.2), EC 5.1.3.3
   UDP-alpha-D-galactose(2-) <=> UDP-D-glucose(2-)  (cytosol)
   Genes: QBM88658.1

Genes: QBM88659.1, QBM88655.1, QBM88658.1

Subsystem: Galactose metabolism